Model Exported from COBRA Toolbox (felipeg210303/Bacillus_GEMs_Paper): Glycerophospholipid metabolism
Organism: an organism or community that the file does not name
29 reactions.

reaction | equation | compartment | EC | gene rule | PMID
CLPNS120: Cardiolipin synthase (n-C12:0) | 2 Phosphatidylglycerol (didodecanoyl, n-C12:0) <-> Cardiolipin (tetradodecanoyl, n-C12:0) + Glycerol | cytoplasm | - | - | -
CLPNS140: Cardiolipin synthase (n-C14:0) | 2 Phosphatidylglycerol (ditetradecanoyl, n-C14:0) <-> Cardiolipin (tetratetradecanoyl, n-C14:0) + Glycerol | cytoplasm | - | - | -
CLPNS141: Cardiolipin synthase (n-C14:1) | 2 Phosphatidylglycerol (ditetradec-7-enoyl, n-C14:1) <-> Cardiolipin (tetratetradecanoyl, n-C14:1) + Glycerol | cytoplasm | - | - | -
CLPNS160: Cardiolipin synthase (n-C16:0) | 2 Phosphatidylglycerol (dihexadecanoyl, n-C16:0) <-> Cardiolipin (tetrahexadecanoyl, n-C16:0) + Glycerol | cytoplasm | - | - | -
CLPNS161: Cardiolipin synthase (n-C16:1) | 2 Phosphatidylglycerol (dihexadec-9-enoyl, n-C16:1) <-> Cardiolipin (tetrahexadec-9-enoyl, n-C16:1) + Glycerol | cytoplasm | - | - | -
CLPNS180: Cardiolipin synthase (n-C18:0) | 2 Phosphatidylglycerol (dioctadecanoyl, n-C18:0) <-> Cardiolipin (tetraoctadecanoyl, n-C18:0) + Glycerol | cytoplasm | - | - | -
CLPNS181: Cardiolipin synthase (n-C18:1) | 2 Phosphatidylglycerol (dioctadec-11-enoyl, n-C18:1) <-> Cardiolipin (tetraoctadec-11-enoyl, n-C18:1) + Glycerol | cytoplasm | - | - | -
CLPNS160190 | 2 Phosphatidylglycerol (hexadecanoyl, methylstearoyl) <-> Cardiolipin (dihexadecanoyl, dimethylstearoyl) + Glycerol | cytoplasm | - | - | -
GPDDA3: Glycerophosphodiester phosphodiesterase (Glycerophosphoserine) | Glycerophosphoserine + H2O -> Glycerol 3-phosphate + H+ + L-Serine | cytoplasm | 3.1.4.46 | - | -
PGSA120: Phosphatidylglycerol synthase (n-C12:0) | CDP-1,2-didodecanoylglycerol + Glycerol 3-phosphate -> CMP + H+ + Phosphatidylglycerophosphate (didodecanoyl, n-C12:0) | cytoplasm | 2.7.8.5 | - | -
PGSA140: Phosphatidylglycerol synthase (n-C14:0) | CDP-1,2-ditetradecanoylglycerol + Glycerol 3-phosphate -> CMP + H+ + Phosphatidylglycerophosphate (ditetradecanoyl, n-C14:0) | cytoplasm | - | - | -
PGSA141: Phosphatidylglycerol synthase (n-C14:1) | CDP-1,2-ditetradec-7-enoylglycerol + Glycerol 3-phosphate -> CMP + H+ + Phosphatidylglycerophosphate (ditetradec-7-enoyl, n-C14:1) | cytoplasm | - | - | -
PGSA160: Phosphatidylglycerol synthase (n-C16:0) | CDP-1,2-dihexadecanoylglycerol + Glycerol 3-phosphate -> CMP + H+ + Phosphatidylglycerophosphate (dihexadecanoyl, n-C16:0) | cytoplasm | 2.7.8.5 | - | -
PGSA160190: Phosphatidylglycerol synthase (C16:0,C19:0) | Cdp diacylglycerol (C16:0, C19:0) + Glycerol 3-phosphate -> CMP + H+ + Phosphatidylglycerophosphate (hexadecanoyl, tuberculostearoyl, C16:0, C19:0) | cytoplasm | - | - | -
PGSA161: Phosphatidylglycerol synthase (n-C16:1) | CDP-1,2-dihexadec-9-enoylglycerol + Glycerol 3-phosphate -> CMP + H+ + Phosphatidylglycerophosphate (dihexadec-9-enoyl, n-C16:1) | cytoplasm | 2.7.8.5 | - | -
PGSA180: Phosphatidylglycerol synthase (n-C18:0) | CDP-1,2-dioctadecanoylglycerol + Glycerol 3-phosphate -> CMP + H+ + Phosphatidylglycerophosphate (dioctadecanoyl, n-C18:0) | cytoplasm | 2.7.8.5 | - | -
PGSA181: Phosphatidylglycerol synthase (n-C18:1) | CDP-1,2-dioctadec-11-enoylglycerol + Glycerol 3-phosphate -> CMP + H+ + Phosphatidylglycerophosphate (dioctadec-11-enoyl, n-C18:1) | cytoplasm | 2.7.8.5 | - | -
PGSA190 | Cdp diacylglycerol (C19:0, C19:0) + Glycerol 3-phosphate -> CMP + H+ + Phosphatidylglycerophosphate (dituberculostearoyl, C19:0) | cytoplasm | - | - | -
G3PD: Glycerol-3-phosphate dehydrogenase (FAD) | FAD + Glycerol 3-phosphate <-> Dihydroxyacetone phosphate + FADH2 | cytoplasm | 1.1.5.3, 1.1.99.5 | - | -
R00849: sn-glycerol3-phosphate:quinoneoxidoreductase | Glycerol 3-phosphate + Quinone -> Dihydroxyacetone phosphate + Hydroquinone | cytoplasm | - | - | -
APG3PAT120: Acyl-phosphate:glycerol-3-phosphate acyltransferase (C12:0) | Dodecanoly-phosphate (n-C12:0) + Glycerol 3-phosphate -> 1-dodecanoyl-sn-glycerol 3-phosphate + H+ + Phosphate | cytoplasm | - | - | -
APG3PAT140: Acyl-phosphate:glycerol-3-phosphate acyltransferase (C14:0) | Glycerol 3-phosphate + Tetradecanoyl-phosphate (n-C14:0) -> 1-tetradecanoyl-sn-glycerol 3-phosphate + H+ + Phosphate | cytoplasm | - | - | -
APG3PAT141: Acyl-phosphate:glycerol-3-phosphate acyltransferase (C14:1) | Glycerol 3-phosphate + Tetradecanoyl-phosphate (n-C14:1) -> 1-tetradec-7-enoyl-sn-glycerol 3-phosphate + H+ + Phosphate | cytoplasm | - | - | -
APG3PAT160: Acyl-phosphate:glycerol-3-phosphate acyltransferase (C16:0) | Glycerol 3-phosphate + Hexadecanoyl-phosphate (n-C16:0) -> 1-hexadecanoyl-sn-glycerol 3-phosphate + H+ + Phosphate | cytoplasm | - | - | -
APG3PAT161: Acyl-phosphate:glycerol-3-phosphate acyltransferase (C16:1) | Glycerol 3-phosphate + Hexadecanoyl-phosphate (n-C16:1) -> 1-hexadec-9-enoyl-sn-glycerol 3-phosphate + H+ + Phosphate | cytoplasm | - | - | -
APG3PAT180: Acyl-phosphate:glycerol-3-phosphate acyltransferase (C18:0) | Glycerol 3-phosphate + Octadecanoyl-phosphate (n-C18:0) -> 1-octadecanoyl-sn-glycerol 3-phosphate + H+ + Phosphate | cytoplasm | - | - | -
APG3PAT181: Acyl-phosphate:glycerol-3-phosphate acyltransferase (C18:1) | Glycerol 3-phosphate + Octadecanoyl-phosphate (n-C18:1) -> 1-octadec-11-enoyl-sn-glycerol 3-phosphate + H+ + Phosphate | cytoplasm | - | - | -
GPDDA5: Glycerophosphodiester phosphodiesterase (Glycerophosphoinositol) | Sn-Glycero-3-phospho-1-inositol + H2O -> Glycerol 3-phosphate + H+ + Myo-Inositol | cytoplasm | 3.1.4.44 | - | -
R02055: Phsophatidyl-L-serinecarboxy-lyase | Phosphatidylserine -> CO2 + Phosphatidylethanolamine | cytoplasm | - | - | -